Valine, leucine and isoleucine biosynthesis in an organism or community that the file does not name
Subsystem of iCTH669 (maranasgroup/ctRBA), a genome-scale metabolic model of an organism or community that the file does not name. It holds 7 reactions and 7 genes.
The model file names no subsystems; reactions are grouped by the subsystem or pathway that their identifiers have in BiGG, VMH, KEGG or MetaCyc, so a group may be only a fragment of its pathway.

1. Methylmalate oxidoreductase (NAD), EC 1.1.1.85
   NAD_c + D erythro 3 Methylmalate c -> 2 Oxobutyrate c + CO2_c + NADH_c  (cytosol)
   Genes: GenBank_3__isopropylmalate_dehydrogenase_Clo1313_2882

2. Acetolactate synthase, 2-Aceto-2-hydroxybutanoate forming, EC 2.2.1.6
   2 Hydroxyethyl ThPP c + 2 Oxobutyrate c -> 2 Aceto 2 hydroxybutanoate c + TPP_c  (cytosol)
   Genes: GenBank_acetolactate_synthase,_large_subunit,_biosynthetic_type_Clo1313_0099 or GenBank_acetolactate_synthase,_small_subunit_Clo1313_0100 or GenBank_acetolactate_synthase,_large_subunit,_biosynthetic_type_Clo1313_0305

3. Ketol-acid reductoisomerase, EC 1.1.1.86, 5.4.99.3
   2 Aceto 2 hydroxybutanoate c <-> (R)-3-Hydroxy-3-methyl-2-oxopentanoate  (cytosol)
   Genes: GenBank_ketol__acid_reductoisomerase_Clo1313_0101

4. Ketol-acid reductoisomerase, (R)-2,3-Dihydroxy-3-methylpentanoate forming, EC 1.1.1.86
   (R)-3-Hydroxy-3-methyl-2-oxopentanoate + H plus c + NADPH_c <-> 2 3 Dihydroxy 3 methylvalerate c + NADP_c  (cytosol)
   Genes: GenBank_ketol__acid_reductoisomerase_Clo1313_0101

5. Ketol-acid reductoisomerase, (R)-2,3-Dihydroxy-3-methylbutanoate forming, EC 1.1.1.86
   2 3 Dihydroxy isovalerate c + NADP_c -> 2 Oxo 3 hydroxyisovalerate c + H plus c + NADPH_c  (cytosol)
   Genes: GenBank_ketol__acid_reductoisomerase_Clo1313_0101

6. (R)-2-Methylmalate hydro-lyase, EC 4.2.1.35
   Citramalate_c <-> Citraconate_c + H2O_c  (cytosol)
   Genes: GenBank_3__isopropylmalate_dehydratase,_small_subunit_Clo1313_2883 or GenBank_3__isopropylmalate_dehydratase,_large_subunit_Clo1313_2884

7. Ketol-acid reductoisomerase,  3-Hydroxy-3-methyl-2-oxobutanoic acid forming, EC 1.1.1.86, 5.4.99.3
   ALCTT_c -> 2 Oxo 3 hydroxyisovalerate c  (cytosol)
   Genes: GenBank_ketol__acid_reductoisomerase_Clo1313_0101